One subsystem of AGORA2 Staphylococcus aureus M1405, a genome-scale metabolic model of Staphylococcus aureus M1405, version 2.01: 3 reactions and 4 genes.

reaction | equation | compartment | EC | gene rule | PMID
prephenate dehydrogenase | NAD+ + Prephenate -> 3-(4-hydroxyphenyl)pyruvate + CO2 + NADH | cytosol | 1.3.1.12 | 1169276.3.1240_15.peg | -
Tyrosine Transaminase | 2-Oxoglutarate + L-tyrosine <-> 3-(4-hydroxyphenyl)pyruvate + L-glutamate | cytosol | 2.6.1.1, 2.6.1.5, 2.6.1.57, 2.6.1.9 | 1169276.3.1853_21.peg or 1169276.3.645_17.peg | -
PrephenateNADP+ oxidoreductase(decarboxylating) | NADP+ + Prephenate -> 3-(4-hydroxyphenyl)pyruvate + CO2 + NADPH | cytosol | 1.3.1.13 | WWQ_RS10360 | -

Subsystem: Tyrosine metabolism